AGORA2 Streptococcus mutans SM6: Propanoate metabolism
Organism: Streptococcus mutans SM6
9 reactions and 16 genes.

reaction | equation | compartment | EC | gene rule | PMID
2HBO: 2-Hydroxybutyrate:NAD+ Oxidoreductase | 2-Hydroxybutyrate + NAD+ <=> 2-Oxobutanoate + H+ + NADH | cytosol | 1.1.1.27 | SMU82_RS08400 or I6L88_RS03870 [WP_002262228.1] | -
OBTFL: 2-Oxobutanoate formate lyase | 2-Oxobutanoate + CoA => Formate + Propanoyl-CoA | cytosol | 2.3.1.54 | SMU82_RS07430 or SMU82_RS00915 | -
PTA2: Phosphate acetyltransferase | phosphate + Propanoyl-CoA => CoA + Propanoyl phosphate | cytosol | 2.3.1.8 | SMU82_RS00290 or pta [WP_002267685.1] | -
PPAKr: Propionate kinase | ADP + Propanoyl phosphate <=> ATP + Propionate | cytosol | 2.7.2.1 | SMU82_RS01210 or WP_002265895.1 or SMU82_RS06355 or I6L88_RS03050 [WP_002280208.1] | -
PYRCT: S 2 Methyl 3 oxopropanoyl CoA pyruvate carboxyltransferase | (S)-methylmalonyl-CoA(5-) + Pyruvate <=> Oxaloacetate + Propanoyl-CoA | cytosol | - | WP_002296366.1 or SMU82_RS02480 | -
MALCOAPYRCT: Malonyl CoA pyruvate carboxytransferase | Malonyl-CoA + Pyruvate <=> Acetyl-CoA + Oxaloacetate | cytosol | - | WP_002296366.1 or SMU82_RS02480 | -
AACOAT: Acetoacetyl Coenzyme A:Acetate Coa-Transferase | Acetoacetate + ATP + CoA => Acetoacetyl-CoA + AMP + Diphosphate | cytosol | 6.2.1.16 | SMU82_RS06490 and unknown gene | -
BFAPT: ATP:branched-chain-fatty-acid 1-phosphotransferase | ATP + H+ + Isobutyrate, 2-Methylpropanoate <=> 2-Methylpropanoyl phosphate + ADP | cytosol | - | WP_002264078.1 | -
MMSAD5: 3-Oxopropanoate:NADP+ oxidoreductase (decarboxylating, CoA-acetylating) | CoA + 3-oxopropanoate + NADP+ <=> H+ + Malonyl-CoA + NADPH | cytosol | - | WP_002264294.1 or SMU82_RS04720 | -

Genes: SMU82_RS08400, I6L88_RS03870, SMU82_RS06490, WP_002264078.1, WP_002296366.1, SMU82_RS02480, WP_002264294.1, SMU82_RS04720, SMU82_RS07430, SMU82_RS00915, SMU82_RS01210, WP_002265895.1, SMU82_RS06355, I6L88_RS03050, SMU82_RS00290, pta